One subsystem of AGORA2 Aeromonas veronii AMC35, a genome-scale metabolic model of Aeromonas veronii AMC35, version 2.01: 18 reactions and 34 genes.

1. Phosphoacetylglucosamine Mutase, EC 5.4.2.3
   N-acetyl-D-glucosamine 6-phosphate(2-) <-> N-Acetyl-D-glucosamine 1-phosphate  (cytosol)
   Genes: HMPREF1170_RS05225 or WP_005358034.1

2. ATP:N-acetyl-D-glucosamine 1-phosphotransferase
   N-acetyl-D-glucosamine + ATP <-> N-Acetyl-D-glucosamine 1-phosphate + ADP + proton  (cytosol)
   Genes: WP_005357122.1 or HMPREF1170_RS02100

3. UDP-N-Acetylglucosamine Diphosphorylase, EC 2.7.7.23
   N-Acetyl-D-glucosamine 1-phosphate + proton + UTP -> Diphosphate + UDP-N-acetyl-alpha-D-glucosamine(2-)  (cytosol)
   Genes: 1073385.3.476_5_4.peg

4. UDP-N-acetylglucosamine 2-epimerase, EC 5.1.3.14
   UDP-N-acetyl-alpha-D-glucosamine(2-) <-> UDP-N-acetyl-D-mannosamine  (cytosol)
   Genes: WP_005359205.1 or WP_005350301.1 or HMPREF1170_RS08455 or HMPREF1170_RS08515

5. UDP-N-acetyl-D-glucosamine 2-epimerase (Hydrolysis), EC 3.2.1.183, 5.1.3.14, 5.1.3.7
   Water + UDP-N-acetyl-alpha-D-glucosamine(2-) <-> N-acetyl-D-mannosamine + proton + UDP  (cytosol)
   Genes: WP_005350301.1 or WP_005359205.1 or HMPREF1170_RS08515 or HMPREF1170_RS08455

6. N-acetylneuraminate synthase, EC 2.5.1.56, 4.1.3.19
   N-acetyl-D-mannosamine + Water + Phosphoenolpyruvate -> N-acetylneuraminate + hydrogenphosphate  (cytosol)
   Genes: (WP_005359209.1 or HMPREF1170_RS08460) or WP_005338519.1

7. Acetyl-CoA:N-acetylneuraminate 4-O-acetyltransferase
   Acetyl-CoA + N-acetylneuraminate <-> N-Acetyl-4-O-acetylneuraminate + Coenzyme A  (cytosol)
   Genes: WP_005356822.1 or WP_005360810.1

8. UDP-N-Acetylglucosamine 4-Epimerase, EC 5.1.3.7
   UDP-N-acetyl-alpha-D-glucosamine(2-) <-> UDP-N-acetyl-D-galactosamine(2-)  (cytosol)
   Genes: galE or WP_005356971.1 or HMPREF1170_RS19155 or HMPREF1170_RS01710 or WP_005350299.1

9. UDP-N-acetylglucosamine acyltransferase, EC 2.3.1.129
   (R)-3-Hydroxytetradecanoyl-[acyl-carrier protein] + UDP-N-acetyl-alpha-D-glucosamine(2-) <-> acyl carrier protein + UDP-3-O-(3-hydroxytetradecanoyl)-N-acetylglucosamine  (cytosol)
   Genes: HMPREF1170_RS07165 or WP_041235129.1

10. UDP-N-acetylglucosamine 1-carboxyvinyltransferase (EC 2.5.1.7)
   Phosphoenolpyruvate + UDP-N-acetyl-alpha-D-glucosamine(2-) <-> hydrogenphosphate + UDP-N-acetyl-3-O-(1-carboxyvinyl)-D-glucosamine  (cytosol)
   Genes: murA or HMPREF1170_RS00775

11. N-Acetylneuraminate 9-Phosphate Pyruvate-Lyase (Pyruvate-Phosphorylating), EC 2.5.1.57
   N-acetyl-D-mannosamine 6-phosphate(2-) + Water + Phosphoenolpyruvate -> N-Acetylneuraminate 9-phosphate + hydrogenphosphate  (cytosol)
   Genes: WP_005338519.1

12. N-Acetylglucosamine-6-Phosphate Deacetylase, EC 3.5.1.25
   N-acetyl-D-glucosamine 6-phosphate(2-) + Water -> Acetate + D-Glucosamine 6-phosphate  (cytosol)
   Genes: WP_005359396.1 or WP_005362677.1 or HMPREF1170_RS09040

13. Glucosamine-6-Phosphate Deaminase, EC 3.5.99.6
   D-Glucosamine 6-phosphate + Water -> D-Fructose 6-phosphate + Ammonium  (cytosol)
   Genes: HMPREF1170_RS09045 or nagB

14. Glutamine-Fructose-6-Phosphate Transaminase, EC 2.6.1.16
   D-Fructose 6-phosphate + L-glutamine -> D-Glucosamine 6-phosphate + L-glutamate  (cytosol)
   Genes: 1073385.3.483.peg

15. Hexosaminidase, EC 3.2.1.52
   N,N-diacetylchitobiose + Water <-> 2 N-acetyl-D-glucosamine  (cytosol)
   Genes: HMPREF1170_RS09055 or WP_005362151.1

16. CDPglucose 4,6-hydro-lyase, EC 4.2.1.45
   CDPglucose -> CDP-4-dehydro-6-deoxy-D-glucose + Water  (cytosol)
   Genes: HMPREF1170_RS04070 or WP_005357685.1

17. UDPglucosamine 4-epimerase
   UDP-glucosamine <-> UDP-galactosamine  (cytosol)
   Genes: WP_005356971.1 or HMPREF1170_RS19155 or galE or WP_005350299.1 or HMPREF1170_RS01710

18. Hexokinase (D-Glucosamine:ATP), EC 2.7.1.1, 2.7.1.8
   ATP + D-Glucosamine -> ADP + D-Glucosamine 6-phosphate + proton  (cytosol)
   Genes: HMPREF1170_RS18480

Genes: HMPREF1170_RS05225, WP_005358034.1, WP_005357122.1, HMPREF1170_RS02100, WP_005338519.1, WP_005359209.1, HMPREF1170_RS08460, WP_005359396.1, WP_005362677.1, HMPREF1170_RS09040, HMPREF1170_RS09055, WP_005362151.1, HMPREF1170_RS04070, WP_005357685.1, WP_005356971.1, HMPREF1170_RS19155, galE, WP_005350299.1, HMPREF1170_RS01710, HMPREF1170_RS09045, nagB, 1073385.3.483.peg, HMPREF1170_RS18480, WP_005356822.1, WP_005360810.1, WP_005359205.1, WP_005350301.1, HMPREF1170_RS08455, HMPREF1170_RS08515, HMPREF1170_RS07165, WP_041235129.1, murA, HMPREF1170_RS00775, 1073385.3.476_5_4.peg

Subsystem: Aminosugar metabolism